Cardiolipin Biosynthesis CL(i-14:0/i-16:0/a-21:0/i-21:0) (SMP0063042, PW064001)

Organism: Homo sapiens
Category: Disease

Description:
Cardiolipin (CL) is an important component of the inner mitochondrial membrane where it constitutes about 20% of the total lipid composition. It is essential for the optimal function of numerous enzymes that are involved in mitochondrial energy metabolism. (Wikipedia) Cardiolipin biosynthesis occurs mainly in the mitochondria, but there also exists an alternative synthesis route for CDP-diacylglycerol that takes place in the endoplasmic reticulum. This second route may supplement this pathway. All membrane-localized enzymes are coloured dark green in the image. First, dihydroxyacetone phosphate (or glycerone phosphate) from glycolysis is used by the cytosolic enzyme glycerol-3-phosphate dehydrogenase [NAD(+)] to synthesize sn-glycerol 3-phosphate. Second, the mitochondrial outer membrane enzyme glycerol-3-phosphate acyltransferase esterifies an acyl-group to the sn-1 position of sn-glycerol 3-phosphate to form 1-acyl-sn-glycerol 3-phosphate (lysophosphatidic acid or LPA). Third, the enzyme 1-acyl-sn-glycerol-3-phosphate acyltransferase converts LPA into phosphatidic acid (PA or 1,2-diacyl-sn-glycerol 3-phosphate) by esterifying an acyl-group to the sn-2 position of the glycerol backbone. PA is then transferred to the inner mitochondrial membrane to continue cardiolipin synthesis. Fourth, magnesium-dependent phosphatidate cytidylyltransferase catalyzes the conversion of PA into CDP-diacylglycerol. Fifth, CDP-diacylglycerol--glycerol-3-phosphate 3-phosphatidyltransferase synthesizes phosphatidylglycerophosphate (PGP). Sixth, phosphatidylglycerophosphatase and protein-tyrosine phosphatase dephosphorylates PGP to form phosphatidylglycerol (PG). Last, cardiolipin synthase catalyzes the synthesis of cardiolipin by transferring a phosphatidyl group from a second CDP-diacylglycerol to PG. It requires a divalent metal cation cofactor. Newly synthesized cardiolipins undergo remodeling, a process carried out by the enzyme tafazzin. A mutated tafazzin gene disrupts this post-synthetic remodeling and causes Barth syndrome (BTHS), an X-linked human disease (PMID: 16973164). BTHS patients seem to lack acyl specificity and consequently, many potential cardiolipin species can exist (PMID: 16226238).

Proteins:
Phosphatidate cytidylyltransferase 2 (CDS2, O95674); Cardiolipin synthase (CRLS1, Q9UJA2); CDP-diacylglycerol--glycerol-3-phosphate 3-phosphatidyltransferase, mitochondrial (PGS1, Q32NB8); Glycerol-3-phosphate acyltransferase 1, mitochondrial (GPAM, Q9HCL2); Glycerol-3-phosphate dehydrogenase [NAD(+)], cytoplasmic (GPD1, P21695); Phosphatidylglycerophosphatase and protein-tyrosine phosphatase 1 (PTPMT1, Q8WUK0); 1-acyl-sn-glycerol-3-phosphate acyltransferase epsilon (AGPAT5, Q9NUQ2)

Metabolites:
CDP-DG(a-21:0/i-21:0); CDP-DG(i-14:0/i-16:0); CL(i-14:0/i-16:0/a-21:0/i-21:0); Coenzyme A; Cytidine monophosphate; Cytidine triphosphate; Dihydroxyacetone phosphate; Glycerol 3-phosphate; Hydrogen Ion; Isohexadecanoyl-CoA; Isotetradecanoyl-CoA; LPA(i-14:0/0:0); NAD; NADH; PA(i-14:0/i-16:0); PG(i-14:0/i-16:0); PGP(i-14:0/i-16:0); Phosphate; Pyrophosphate; Water

Steps:
1. NADH + Dihydroxyacetone phosphate + Hydrogen Ion => NAD + Glycerol 3-phosphate; catalysed by Glycerol-3-phosphate dehydrogenase [NAD(+)], cytoplasmic (GPD1)
2. Isotetradecanoyl-CoA + Glycerol 3-phosphate => Coenzyme A + LPA(i-14:0/0:0); catalysed by Glycerol-3-phosphate acyltransferase 1, mitochondrial (GPAM)
3. LPA(i-14:0/0:0) + Isohexadecanoyl-CoA => Coenzyme A + PA(i-14:0/i-16:0); catalysed by 1-acyl-sn-glycerol-3-phosphate acyltransferase epsilon (AGPAT5)
4. Cytidine triphosphate + PA(i-14:0/i-16:0) => CDP-DG(i-14:0/i-16:0) + Pyrophosphate; catalysed by Phosphatidate cytidylyltransferase 2 (CDS2); EC 2.7.7.41
5. CDP-DG(i-14:0/i-16:0) + Glycerol 3-phosphate => Cytidine monophosphate + PGP(i-14:0/i-16:0); catalysed by CDP-diacylglycerol--glycerol-3-phosphate 3-phosphatidyltransferase, mitochondrial (PGS1); EC 2.7.8.5
6. Water + PGP(i-14:0/i-16:0) => PG(i-14:0/i-16:0) + Phosphate; catalysed by Phosphatidylglycerophosphatase and protein-tyrosine phosphatase 1 (PTPMT1)
7. CDP-DG(a-21:0/i-21:0) + PG(i-14:0/i-16:0) => Cytidine monophosphate + CL(i-14:0/i-16:0/a-21:0/i-21:0); catalysed by Cardiolipin synthase (CRLS1)

Linked pathways:
Glycolysis via Dihydroxyacetone phosphate

References:
PMID 16678169, PMID 21173190, PMID 22409430, PMID 18238778, PMID 16460752, PMID 24549054, PMID 7772607, PMID 14702039, PMID 17974005